iML1515_TRBA (SchubertP/DeleteriousGenes): Reactions with no subsystem (part 88 of 92)
Organism: Escherichia coli str. K-12 substr. MG1655
7191 reactions and 153 genes.

reaction | equation | compartment | EC | gene rule | PMID
production reaction for b4106 (µmol) | 0.001 N-Formylmethionyl-tRNA [cytosol] + 0.525 GTP [cytosol] + 0.789 H2O [cytosol] + 0.022 L-Alanyl-tRNA(Ala) [cytosol] + 0.002 L-Cysteinyl-tRNA(Cys) [cytosol] + 0.012 L-Aspartyl-tRNA(Asp) [cytosol] + 0.012 L-Glutamyl-tRNA(Glu) [cytosol] + 0.01 L-Phenylalanyl-tRNA(Phe) [cytosol] + 0.019 Glycyl-tRNA(Gly) [cytosol] + 0.012 L-Histidyl-tRNA(His) [cytosol] + 0.016 L-Isoleucyl-tRNA(Ile) [cytosol] + 0.008 L-Lysine-tRNA (Lys) [cytosol] + 0.028 L-Leucyl-tRNA(Leu) [cytosol] + 0.005 L-Methionyl-tRNA (Met) [cytosol] + 0.01 L-Asparaginyl-tRNA(Asn) [cytosol] + 0.004 L-Prolyl-tRNA(Pro) [cytosol] + 0.02 L-Glutaminyl-tRNA(Gln) [cytosol] + 0.023 L-Arginyl-tRNA(Arg) [cytosol] + 0.017 L-Seryl-tRNA(Ser) [cytosol] + 0.014 L-Threonyl-tRNA(Thr) [cytosol] + 0.021 L-Valyl-tRNA(Val) [cytosol] + 0.002 L-Tryptophanyl-tRNA(Trp) [cytosol] + 0.005 L-Tyrosyl-tRNA(Tyr) [cytosol] + 0.262 ATP [cytosol] → 0.006 TRNA(Met) [cytosol] + 0.001 L-Methionine [cytosol] + 0.001 Formate [cytosol] + 0.525 GDP [cytosol] + 0.787 Phosphate [cytosol] + 1.05 H+ [cytosol] + 0.022 TRNA(Ala) [cytosol] + 0.002 TRNA(Cys) [cytosol] + 0.012 TRNA(Asp) [cytosol] + 0.012 TRNA (Glu) [cytosol] + 0.01 TRNA(Phe) [cytosol] + 0.019 TRNA(Gly) [cytosol] + 0.012 TRNA(His) [cytosol] + 0.016 TRNA(Ile) [cytosol] + 0.008 TRNA(Lys) [cytosol] + 0.028 TRNA(Leu) [cytosol] + 0.01 TRNA Asn C10H17O10PR2 [cytosol] + 0.004 TRNA(Pro) [cytosol] + 0.02 TRNA(Gln) [cytosol] + 0.023 TRNA(Arg) [cytosol] + 0.017 TRNA(Ser) [cytosol] + 0.014 TRNA(Thr) [cytosol] + 0.021 TRNA(Val) [cytosol] + 0.002 TRNA(Trp) [cytosol] + 0.005 TRNA(Tyr) [cytosol] + 0.262 capacity pm_translation [cytosol] + 0.262 ADP [cytosol] + 0.0262 capacity pm_folding [cytosol] + macromolecule b4106 (P16677) [inner membrane] | several | - | - | -
production reaction for b4111 (µmol) | 0.001 N-Formylmethionyl-tRNA [cytosol] + 1.001 GTP [cytosol] + 1.503 H2O [cytosol] + 0.047 L-Alanyl-tRNA(Ala) [cytosol] + 0.004 L-Cysteinyl-tRNA(Cys) [cytosol] + 0.022 L-Aspartyl-tRNA(Asp) [cytosol] + 0.018 L-Glutamyl-tRNA(Glu) [cytosol] + 0.029 L-Phenylalanyl-tRNA(Phe) [cytosol] + 0.043 Glycyl-tRNA(Gly) [cytosol] + 0.009 L-Histidyl-tRNA(His) [cytosol] + 0.048 L-Isoleucyl-tRNA(Ile) [cytosol] + 0.02 L-Lysine-tRNA (Lys) [cytosol] + 0.06 L-Leucyl-tRNA(Leu) [cytosol] + 0.019 L-Methionyl-tRNA (Met) [cytosol] + 0.011 L-Asparaginyl-tRNA(Asn) [cytosol] + 0.023 L-Prolyl-tRNA(Pro) [cytosol] + 0.014 L-Glutaminyl-tRNA(Gln) [cytosol] + 0.019 L-Arginyl-tRNA(Arg) [cytosol] + 0.026 L-Seryl-tRNA(Ser) [cytosol] + 0.025 L-Threonyl-tRNA(Thr) [cytosol] + 0.039 L-Valyl-tRNA(Val) [cytosol] + 0.007 L-Tryptophanyl-tRNA(Trp) [cytosol] + 0.017 L-Tyrosyl-tRNA(Tyr) [cytosol] + 0.5 ATP [cytosol] → 0.02 TRNA(Met) [cytosol] + 0.001 L-Methionine [cytosol] + 0.001 Formate [cytosol] + 1.001 GDP [cytosol] + 1.501 Phosphate [cytosol] + 2.002 H+ [cytosol] + 0.047 TRNA(Ala) [cytosol] + 0.004 TRNA(Cys) [cytosol] + 0.022 TRNA(Asp) [cytosol] + 0.018 TRNA (Glu) [cytosol] + 0.029 TRNA(Phe) [cytosol] + 0.043 TRNA(Gly) [cytosol] + 0.009 TRNA(His) [cytosol] + 0.048 TRNA(Ile) [cytosol] + 0.02 TRNA(Lys) [cytosol] + 0.06 TRNA(Leu) [cytosol] + 0.011 TRNA Asn C10H17O10PR2 [cytosol] + 0.023 TRNA(Pro) [cytosol] + 0.014 TRNA(Gln) [cytosol] + 0.019 TRNA(Arg) [cytosol] + 0.026 TRNA(Ser) [cytosol] + 0.025 TRNA(Thr) [cytosol] + 0.039 TRNA(Val) [cytosol] + 0.007 TRNA(Trp) [cytosol] + 0.017 TRNA(Tyr) [cytosol] + 0.5 capacity pm_translation [cytosol] + 0.5 ADP [cytosol] + 0.05 capacity pm_folding [cytosol] + macromolecule b4111 (P0C0L7) [inner membrane] | several | - | - | -
production reaction for b4115 (µmol) | 0.001 N-Formylmethionyl-tRNA [cytosol] + 0.891 GTP [cytosol] + 1.338 H2O [cytosol] + 0.056 L-Alanyl-tRNA(Ala) [cytosol] + 0.008 L-Cysteinyl-tRNA(Cys) [cytosol] + 0.01 L-Aspartyl-tRNA(Asp) [cytosol] + 0.004 L-Glutamyl-tRNA(Glu) [cytosol] + 0.022 L-Phenylalanyl-tRNA(Phe) [cytosol] + 0.046 Glycyl-tRNA(Gly) [cytosol] + 0.004 L-Histidyl-tRNA(His) [cytosol] + 0.036 L-Isoleucyl-tRNA(Ile) [cytosol] + 0.013 L-Lysine-tRNA (Lys) [cytosol] + 0.049 L-Leucyl-tRNA(Leu) [cytosol] + 0.015 L-Methionyl-tRNA (Met) [cytosol] + 0.015 L-Asparaginyl-tRNA(Asn) [cytosol] + 0.022 L-Prolyl-tRNA(Pro) [cytosol] + 0.005 L-Glutaminyl-tRNA(Gln) [cytosol] + 0.01 L-Arginyl-tRNA(Arg) [cytosol] + 0.029 L-Seryl-tRNA(Ser) [cytosol] + 0.027 L-Threonyl-tRNA(Thr) [cytosol] + 0.046 L-Valyl-tRNA(Val) [cytosol] + 0.011 L-Tryptophanyl-tRNA(Trp) [cytosol] + 0.017 L-Tyrosyl-tRNA(Tyr) [cytosol] + 0.445 ATP [cytosol] → 0.016 TRNA(Met) [cytosol] + 0.001 L-Methionine [cytosol] + 0.001 Formate [cytosol] + 0.891 GDP [cytosol] + 1.336 Phosphate [cytosol] + 1.782 H+ [cytosol] + 0.056 TRNA(Ala) [cytosol] + 0.008 TRNA(Cys) [cytosol] + 0.01 TRNA(Asp) [cytosol] + 0.004 TRNA (Glu) [cytosol] + 0.022 TRNA(Phe) [cytosol] + 0.046 TRNA(Gly) [cytosol] + 0.004 TRNA(His) [cytosol] + 0.036 TRNA(Ile) [cytosol] + 0.013 TRNA(Lys) [cytosol] + 0.049 TRNA(Leu) [cytosol] + 0.015 TRNA Asn C10H17O10PR2 [cytosol] + 0.022 TRNA(Pro) [cytosol] + 0.005 TRNA(Gln) [cytosol] + 0.01 TRNA(Arg) [cytosol] + 0.029 TRNA(Ser) [cytosol] + 0.027 TRNA(Thr) [cytosol] + 0.046 TRNA(Val) [cytosol] + 0.011 TRNA(Trp) [cytosol] + 0.017 TRNA(Tyr) [cytosol] + 0.445 capacity pm_translation [cytosol] + 0.445 ADP [cytosol] + 0.0445 capacity pm_folding [cytosol] + macromolecule b4115 (P60061) [inner membrane] | several | - | - | -
production reaction for b4117 (µmol) | 0.001 N-Formylmethionyl-tRNA + 1.511 GTP + 2.268 H2O + 0.062 L-Alanyl-tRNA(Ala) + 0.01 L-Cysteinyl-tRNA(Cys) + 0.049 L-Aspartyl-tRNA(Asp) + 0.047 L-Glutamyl-tRNA(Glu) + 0.032 L-Phenylalanyl-tRNA(Phe) + 0.056 Glycyl-tRNA(Gly) + 0.025 L-Histidyl-tRNA(His) + 0.034 L-Isoleucyl-tRNA(Ile) + 0.029 L-Lysine-tRNA (Lys) + 0.059 L-Leucyl-tRNA(Leu) + 0.028 L-Methionyl-tRNA (Met) + 0.034 L-Asparaginyl-tRNA(Asn) + 0.039 L-Prolyl-tRNA(Pro) + 0.029 L-Glutaminyl-tRNA(Gln) + 0.033 L-Arginyl-tRNA(Arg) + 0.046 L-Seryl-tRNA(Ser) + 0.046 L-Threonyl-tRNA(Thr) + 0.052 L-Valyl-tRNA(Val) + 0.014 L-Tryptophanyl-tRNA(Trp) + 0.031 L-Tyrosyl-tRNA(Tyr) + 0.001 Pyridoxal 5'-phosphate + 0.755 ATP → 0.029 TRNA(Met) + 0.001 L-Methionine + 0.001 Formate + 1.511 GDP + 2.266 Phosphate + 3.022 H+ + 0.062 TRNA(Ala) + 0.01 TRNA(Cys) + 0.049 TRNA(Asp) + 0.047 TRNA (Glu) + 0.032 TRNA(Phe) + 0.056 TRNA(Gly) + 0.025 TRNA(His) + 0.034 TRNA(Ile) + 0.029 TRNA(Lys) + 0.059 TRNA(Leu) + 0.034 TRNA Asn C10H17O10PR2 + 0.039 TRNA(Pro) + 0.029 TRNA(Gln) + 0.033 TRNA(Arg) + 0.046 TRNA(Ser) + 0.046 TRNA(Thr) + 0.052 TRNA(Val) + 0.014 TRNA(Trp) + 0.031 TRNA(Tyr) + 0.755 capacity pm_translation + 0.755 ADP + 0.0755 capacity pm_folding + macromolecule b4117 (P28629) | cytosol | - | - | -
production reaction for b4119 (µmol) | 0.001 N-Formylmethionyl-tRNA + 0.903 GTP + 1.356 H2O + 0.043 L-Alanyl-tRNA(Ala) + 0.012 L-Cysteinyl-tRNA(Cys) + 0.025 L-Aspartyl-tRNA(Asp) + 0.033 L-Glutamyl-tRNA(Glu) + 0.011 L-Phenylalanyl-tRNA(Phe) + 0.028 Glycyl-tRNA(Gly) + 0.017 L-Histidyl-tRNA(His) + 0.032 L-Isoleucyl-tRNA(Ile) + 0.02 L-Lysine-tRNA (Lys) + 0.039 L-Leucyl-tRNA(Leu) + 0.016 L-Methionyl-tRNA (Met) + 0.019 L-Asparaginyl-tRNA(Asn) + 0.023 L-Prolyl-tRNA(Pro) + 0.014 L-Glutaminyl-tRNA(Gln) + 0.022 L-Arginyl-tRNA(Arg) + 0.014 L-Seryl-tRNA(Ser) + 0.029 L-Threonyl-tRNA(Thr) + 0.028 L-Valyl-tRNA(Val) + 0.007 L-Tryptophanyl-tRNA(Trp) + 0.019 L-Tyrosyl-tRNA(Tyr) + 0.001 NAD+ + 0.001 Manganese + 0.451 ATP → 0.017 TRNA(Met) + 0.001 L-Methionine + 0.001 Formate + 0.903 GDP + 1.354 Phosphate + 1.806 H+ + 0.043 TRNA(Ala) + 0.012 TRNA(Cys) + 0.025 TRNA(Asp) + 0.033 TRNA (Glu) + 0.011 TRNA(Phe) + 0.028 TRNA(Gly) + 0.017 TRNA(His) + 0.032 TRNA(Ile) + 0.02 TRNA(Lys) + 0.039 TRNA(Leu) + 0.019 TRNA Asn C10H17O10PR2 + 0.023 TRNA(Pro) + 0.014 TRNA(Gln) + 0.022 TRNA(Arg) + 0.014 TRNA(Ser) + 0.029 TRNA(Thr) + 0.028 TRNA(Val) + 0.007 TRNA(Trp) + 0.019 TRNA(Tyr) + 0.451 capacity pm_translation + 0.451 ADP + 0.0451 capacity pm_folding + macromolecule b4119 (P06720) | cytosol | - | - | -
production reaction for b4120 (µmol) | 0.001 N-Formylmethionyl-tRNA [cytosol] + 0.947 GTP [cytosol] + 1.422 H2O [cytosol] + 0.038 L-Alanyl-tRNA(Ala) [cytosol] + 0.004 L-Cysteinyl-tRNA(Cys) [cytosol] + 0.017 L-Aspartyl-tRNA(Asp) [cytosol] + 0.009 L-Glutamyl-tRNA(Glu) [cytosol] + 0.034 L-Phenylalanyl-tRNA(Phe) [cytosol] + 0.036 Glycyl-tRNA(Gly) [cytosol] + 0.007 L-Histidyl-tRNA(His) [cytosol] + 0.041 L-Isoleucyl-tRNA(Ile) [cytosol] + 0.013 L-Lysine-tRNA (Lys) [cytosol] + 0.058 L-Leucyl-tRNA(Leu) [cytosol] + 0.017 L-Methionyl-tRNA (Met) [cytosol] + 0.014 L-Asparaginyl-tRNA(Asn) [cytosol] + 0.017 L-Prolyl-tRNA(Pro) [cytosol] + 0.011 L-Glutaminyl-tRNA(Gln) [cytosol] + 0.017 L-Arginyl-tRNA(Arg) [cytosol] + 0.028 L-Seryl-tRNA(Ser) [cytosol] + 0.027 L-Threonyl-tRNA(Thr) [cytosol] + 0.051 L-Valyl-tRNA(Val) [cytosol] + 0.008 L-Tryptophanyl-tRNA(Trp) [cytosol] + 0.026 L-Tyrosyl-tRNA(Tyr) [cytosol] + 0.473 ATP [cytosol] → 0.018 TRNA(Met) [cytosol] + 0.001 L-Methionine [cytosol] + 0.001 Formate [cytosol] + 0.947 GDP [cytosol] + 1.42 Phosphate [cytosol] + 1.894 H+ [cytosol] + 0.038 TRNA(Ala) [cytosol] + 0.004 TRNA(Cys) [cytosol] + 0.017 TRNA(Asp) [cytosol] + 0.009 TRNA (Glu) [cytosol] + 0.034 TRNA(Phe) [cytosol] + 0.036 TRNA(Gly) [cytosol] + 0.007 TRNA(His) [cytosol] + 0.041 TRNA(Ile) [cytosol] + 0.013 TRNA(Lys) [cytosol] + 0.058 TRNA(Leu) [cytosol] + 0.014 TRNA Asn C10H17O10PR2 [cytosol] + 0.017 TRNA(Pro) [cytosol] + 0.011 TRNA(Gln) [cytosol] + 0.017 TRNA(Arg) [cytosol] + 0.028 TRNA(Ser) [cytosol] + 0.027 TRNA(Thr) [cytosol] + 0.051 TRNA(Val) [cytosol] + 0.008 TRNA(Trp) [cytosol] + 0.026 TRNA(Tyr) [cytosol] + 0.473 capacity pm_translation [cytosol] + 0.473 ADP [cytosol] + 0.0473 capacity pm_folding [cytosol] + macromolecule b4120 (P02921) [inner membrane] | several | - | - | -
production reaction for b4122 (µmol) | 0.001 N-Formylmethionyl-tRNA + 1.097 GTP + 1.647 H2O + 0.053 L-Alanyl-tRNA(Ala) + 0.009 L-Cysteinyl-tRNA(Cys) + 0.029 L-Aspartyl-tRNA(Asp) + 0.036 L-Glutamyl-tRNA(Glu) + 0.017 L-Phenylalanyl-tRNA(Phe) + 0.05 Glycyl-tRNA(Gly) + 0.015 L-Histidyl-tRNA(His) + 0.031 L-Isoleucyl-tRNA(Ile) + 0.038 L-Lysine-tRNA (Lys) + 0.051 L-Leucyl-tRNA(Leu) + 0.011 L-Methionyl-tRNA (Met) + 0.021 L-Asparaginyl-tRNA(Asn) + 0.027 L-Prolyl-tRNA(Pro) + 0.03 L-Glutaminyl-tRNA(Gln) + 0.017 L-Arginyl-tRNA(Arg) + 0.025 L-Seryl-tRNA(Ser) + 0.029 L-Threonyl-tRNA(Thr) + 0.03 L-Valyl-tRNA(Val) + 0.003 L-Tryptophanyl-tRNA(Trp) + 0.026 L-Tyrosyl-tRNA(Tyr) + 0.001 [4Fe-4S] iron-sulfur cluster + 0.548 ATP → 0.012 TRNA(Met) + 0.001 L-Methionine + 0.001 Formate + 1.097 GDP + 1.645 Phosphate + 2.194 H+ + 0.053 TRNA(Ala) + 0.009 TRNA(Cys) + 0.029 TRNA(Asp) + 0.036 TRNA (Glu) + 0.017 TRNA(Phe) + 0.05 TRNA(Gly) + 0.015 TRNA(His) + 0.031 TRNA(Ile) + 0.038 TRNA(Lys) + 0.051 TRNA(Leu) + 0.021 TRNA Asn C10H17O10PR2 + 0.027 TRNA(Pro) + 0.03 TRNA(Gln) + 0.017 TRNA(Arg) + 0.025 TRNA(Ser) + 0.029 TRNA(Thr) + 0.03 TRNA(Val) + 0.003 TRNA(Trp) + 0.026 TRNA(Tyr) + 0.548 capacity pm_translation + 0.548 ADP + 0.0548 capacity pm_folding + macromolecule b4122 (P14407) | cytosol | - | - | -
production reaction for b4123 (µmol) | 0.001 N-Formylmethionyl-tRNA [cytosol] + 0.893 GTP [cytosol] + 1.341 H2O [cytosol] + 0.048 L-Alanyl-tRNA(Ala) [cytosol] + 0.005 L-Cysteinyl-tRNA(Cys) [cytosol] + 0.015 L-Aspartyl-tRNA(Asp) [cytosol] + 0.012 L-Glutamyl-tRNA(Glu) [cytosol] + 0.023 L-Phenylalanyl-tRNA(Phe) [cytosol] + 0.038 Glycyl-tRNA(Gly) [cytosol] + 0.006 L-Histidyl-tRNA(His) [cytosol] + 0.05 L-Isoleucyl-tRNA(Ile) [cytosol] + 0.016 L-Lysine-tRNA (Lys) [cytosol] + 0.053 L-Leucyl-tRNA(Leu) [cytosol] + 0.016 L-Methionyl-tRNA (Met) [cytosol] + 0.01 L-Asparaginyl-tRNA(Asn) [cytosol] + 0.022 L-Prolyl-tRNA(Pro) [cytosol] + 0.01 L-Glutaminyl-tRNA(Gln) [cytosol] + 0.012 L-Arginyl-tRNA(Arg) [cytosol] + 0.027 L-Seryl-tRNA(Ser) [cytosol] + 0.019 L-Threonyl-tRNA(Thr) [cytosol] + 0.043 L-Valyl-tRNA(Val) [cytosol] + 0.006 L-Tryptophanyl-tRNA(Trp) [cytosol] + 0.015 L-Tyrosyl-tRNA(Tyr) [cytosol] + 0.446 ATP [cytosol] → 0.017 TRNA(Met) [cytosol] + 0.001 L-Methionine [cytosol] + 0.001 Formate [cytosol] + 0.893 GDP [cytosol] + 1.339 Phosphate [cytosol] + 1.786 H+ [cytosol] + 0.048 TRNA(Ala) [cytosol] + 0.005 TRNA(Cys) [cytosol] + 0.015 TRNA(Asp) [cytosol] + 0.012 TRNA (Glu) [cytosol] + 0.023 TRNA(Phe) [cytosol] + 0.038 TRNA(Gly) [cytosol] + 0.006 TRNA(His) [cytosol] + 0.05 TRNA(Ile) [cytosol] + 0.016 TRNA(Lys) [cytosol] + 0.053 TRNA(Leu) [cytosol] + 0.01 TRNA Asn C10H17O10PR2 [cytosol] + 0.022 TRNA(Pro) [cytosol] + 0.01 TRNA(Gln) [cytosol] + 0.012 TRNA(Arg) [cytosol] + 0.027 TRNA(Ser) [cytosol] + 0.019 TRNA(Thr) [cytosol] + 0.043 TRNA(Val) [cytosol] + 0.006 TRNA(Trp) [cytosol] + 0.015 TRNA(Tyr) [cytosol] + 0.446 capacity pm_translation [cytosol] + 0.446 ADP [cytosol] + 0.0446 capacity pm_folding [cytosol] + macromolecule b4123 (P0ABN9) [inner membrane] | several | - | - | -
production reaction for b4129 (µmol) | 0.001 N-Formylmethionyl-tRNA + 1.011 GTP + 1.518 H2O + 0.041 L-Alanyl-tRNA(Ala) + 0.001 L-Cysteinyl-tRNA(Cys) + 0.036 L-Aspartyl-tRNA(Asp) + 0.046 L-Glutamyl-tRNA(Glu) + 0.031 L-Phenylalanyl-tRNA(Phe) + 0.033 Glycyl-tRNA(Gly) + 0.011 L-Histidyl-tRNA(His) + 0.031 L-Isoleucyl-tRNA(Ile) + 0.02 L-Lysine-tRNA (Lys) + 0.045 L-Leucyl-tRNA(Leu) + 0.018 L-Methionyl-tRNA (Met) + 0.02 L-Asparaginyl-tRNA(Asn) + 0.019 L-Prolyl-tRNA(Pro) + 0.021 L-Glutaminyl-tRNA(Gln) + 0.041 L-Arginyl-tRNA(Arg) + 0.017 L-Seryl-tRNA(Ser) + 0.029 L-Threonyl-tRNA(Thr) + 0.028 L-Valyl-tRNA(Val) + 0.002 L-Tryptophanyl-tRNA(Trp) + 0.015 L-Tyrosyl-tRNA(Tyr) + 0.003 Magnesium + 0.505 ATP → 0.019 TRNA(Met) + 0.001 L-Methionine + 0.001 Formate + 1.011 GDP + 1.516 Phosphate + 2.022 H+ + 0.041 TRNA(Ala) + 0.001 TRNA(Cys) + 0.036 TRNA(Asp) + 0.046 TRNA (Glu) + 0.031 TRNA(Phe) + 0.033 TRNA(Gly) + 0.011 TRNA(His) + 0.031 TRNA(Ile) + 0.02 TRNA(Lys) + 0.045 TRNA(Leu) + 0.02 TRNA Asn C10H17O10PR2 + 0.019 TRNA(Pro) + 0.021 TRNA(Gln) + 0.041 TRNA(Arg) + 0.017 TRNA(Ser) + 0.029 TRNA(Thr) + 0.028 TRNA(Val) + 0.002 TRNA(Trp) + 0.015 TRNA(Tyr) + 0.505 capacity pm_translation + 0.505 ADP + 0.0505 capacity pm_folding + macromolecule b4129 (P0A8N5) | cytosol | - | - | -
production reaction for b4130 (µmol) | 0.001 N-Formylmethionyl-tRNA [cytosol] + 0.971 GTP [cytosol] + 1.458 H2O [cytosol] + 0.061 L-Alanyl-tRNA(Ala) [cytosol] + 0.007 L-Cysteinyl-tRNA(Cys) [cytosol] + 0.014 L-Aspartyl-tRNA(Asp) [cytosol] + 0.011 L-Glutamyl-tRNA(Glu) [cytosol] + 0.032 L-Phenylalanyl-tRNA(Phe) [cytosol] + 0.041 Glycyl-tRNA(Gly) [cytosol] + 0.009 L-Histidyl-tRNA(His) [cytosol] + 0.038 L-Isoleucyl-tRNA(Ile) [cytosol] + 0.008 L-Lysine-tRNA (Lys) [cytosol] + 0.067 L-Leucyl-tRNA(Leu) [cytosol] + 0.02 L-Methionyl-tRNA (Met) [cytosol] + 0.014 L-Asparaginyl-tRNA(Asn) [cytosol] + 0.011 L-Prolyl-tRNA(Pro) [cytosol] + 0.019 L-Glutaminyl-tRNA(Gln) [cytosol] + 0.019 L-Arginyl-tRNA(Arg) [cytosol] + 0.031 L-Seryl-tRNA(Ser) [cytosol] + 0.023 L-Threonyl-tRNA(Thr) [cytosol] + 0.032 L-Valyl-tRNA(Val) [cytosol] + 0.013 L-Tryptophanyl-tRNA(Trp) [cytosol] + 0.015 L-Tyrosyl-tRNA(Tyr) [cytosol] + 0.485 ATP [cytosol] → 0.021 TRNA(Met) [cytosol] + 0.001 L-Methionine [cytosol] + 0.001 Formate [cytosol] + 0.971 GDP [cytosol] + 1.456 Phosphate [cytosol] + 1.942 H+ [cytosol] + 0.061 TRNA(Ala) [cytosol] + 0.007 TRNA(Cys) [cytosol] + 0.014 TRNA(Asp) [cytosol] + 0.011 TRNA (Glu) [cytosol] + 0.032 TRNA(Phe) [cytosol] + 0.041 TRNA(Gly) [cytosol] + 0.009 TRNA(His) [cytosol] + 0.038 TRNA(Ile) [cytosol] + 0.008 TRNA(Lys) [cytosol] + 0.067 TRNA(Leu) [cytosol] + 0.014 TRNA Asn C10H17O10PR2 [cytosol] + 0.011 TRNA(Pro) [cytosol] + 0.019 TRNA(Gln) [cytosol] + 0.019 TRNA(Arg) [cytosol] + 0.031 TRNA(Ser) [cytosol] + 0.023 TRNA(Thr) [cytosol] + 0.032 TRNA(Val) [cytosol] + 0.013 TRNA(Trp) [cytosol] + 0.015 TRNA(Tyr) [cytosol] + 0.485 capacity pm_translation [cytosol] + 0.485 ADP [cytosol] + 0.0485 capacity pm_folding [cytosol] + macromolecule b4130 (P39276) [inner membrane] | several | - | - | -
production reaction for b4131 (µmol) | 0.001 N-Formylmethionyl-tRNA + 1.431 GTP + 2.148 H2O + 0.046 L-Alanyl-tRNA(Ala) + 0.007 L-Cysteinyl-tRNA(Cys) + 0.038 L-Aspartyl-tRNA(Asp) + 0.05 L-Glutamyl-tRNA(Glu) + 0.034 L-Phenylalanyl-tRNA(Phe) + 0.044 Glycyl-tRNA(Gly) + 0.024 L-Histidyl-tRNA(His) + 0.049 L-Isoleucyl-tRNA(Ile) + 0.043 L-Lysine-tRNA (Lys) + 0.064 L-Leucyl-tRNA(Leu) + 0.03 L-Methionyl-tRNA (Met) + 0.037 L-Asparaginyl-tRNA(Asn) + 0.036 L-Prolyl-tRNA(Pro) + 0.015 L-Glutaminyl-tRNA(Gln) + 0.03 L-Arginyl-tRNA(Arg) + 0.04 L-Seryl-tRNA(Ser) + 0.049 L-Threonyl-tRNA(Thr) + 0.038 L-Valyl-tRNA(Val) + 0.007 L-Tryptophanyl-tRNA(Trp) + 0.034 L-Tyrosyl-tRNA(Tyr) + 0.001 Pyridoxal 5'-phosphate + 0.715 ATP → 0.031 TRNA(Met) + 0.001 L-Methionine + 0.001 Formate + 1.431 GDP + 2.146 Phosphate + 2.862 H+ + 0.046 TRNA(Ala) + 0.007 TRNA(Cys) + 0.038 TRNA(Asp) + 0.05 TRNA (Glu) + 0.034 TRNA(Phe) + 0.044 TRNA(Gly) + 0.024 TRNA(His) + 0.049 TRNA(Ile) + 0.043 TRNA(Lys) + 0.064 TRNA(Leu) + 0.037 TRNA Asn C10H17O10PR2 + 0.036 TRNA(Pro) + 0.015 TRNA(Gln) + 0.03 TRNA(Arg) + 0.04 TRNA(Ser) + 0.049 TRNA(Thr) + 0.038 TRNA(Val) + 0.007 TRNA(Trp) + 0.034 TRNA(Tyr) + 0.715 capacity pm_translation + 0.715 ADP + 0.0715 capacity pm_folding + macromolecule b4131 (P0A9H3) | cytosol | - | - | -
production reaction for b4132 (µmol) | 0.001 N-Formylmethionyl-tRNA [cytosol] + 0.889 GTP [cytosol] + 1.335 H2O [cytosol] + 0.059 L-Alanyl-tRNA(Ala) [cytosol] + 0.008 L-Cysteinyl-tRNA(Cys) [cytosol] + 0.009 L-Aspartyl-tRNA(Asp) [cytosol] + 0.007 L-Glutamyl-tRNA(Glu) [cytosol] + 0.022 L-Phenylalanyl-tRNA(Phe) [cytosol] + 0.045 Glycyl-tRNA(Gly) [cytosol] + 0.007 L-Histidyl-tRNA(His) [cytosol] + 0.038 L-Isoleucyl-tRNA(Ile) [cytosol] + 0.012 L-Lysine-tRNA (Lys) [cytosol] + 0.045 L-Leucyl-tRNA(Leu) [cytosol] + 0.02 L-Methionyl-tRNA (Met) [cytosol] + 0.019 L-Asparaginyl-tRNA(Asn) [cytosol] + 0.016 L-Prolyl-tRNA(Pro) [cytosol] + 0.006 L-Glutaminyl-tRNA(Gln) [cytosol] + 0.008 L-Arginyl-tRNA(Arg) [cytosol] + 0.034 L-Seryl-tRNA(Ser) [cytosol] + 0.028 L-Threonyl-tRNA(Thr) [cytosol] + 0.037 L-Valyl-tRNA(Val) [cytosol] + 0.011 L-Tryptophanyl-tRNA(Trp) [cytosol] + 0.013 L-Tyrosyl-tRNA(Tyr) [cytosol] + 0.444 ATP [cytosol] → 0.021 TRNA(Met) [cytosol] + 0.001 L-Methionine [cytosol] + 0.001 Formate [cytosol] + 0.889 GDP [cytosol] + 1.333 Phosphate [cytosol] + 1.778 H+ [cytosol] + 0.059 TRNA(Ala) [cytosol] + 0.008 TRNA(Cys) [cytosol] + 0.009 TRNA(Asp) [cytosol] + 0.007 TRNA (Glu) [cytosol] + 0.022 TRNA(Phe) [cytosol] + 0.045 TRNA(Gly) [cytosol] + 0.007 TRNA(His) [cytosol] + 0.038 TRNA(Ile) [cytosol] + 0.012 TRNA(Lys) [cytosol] + 0.045 TRNA(Leu) [cytosol] + 0.019 TRNA Asn C10H17O10PR2 [cytosol] + 0.016 TRNA(Pro) [cytosol] + 0.006 TRNA(Gln) [cytosol] + 0.008 TRNA(Arg) [cytosol] + 0.034 TRNA(Ser) [cytosol] + 0.028 TRNA(Thr) [cytosol] + 0.037 TRNA(Val) [cytosol] + 0.011 TRNA(Trp) [cytosol] + 0.013 TRNA(Tyr) [cytosol] + 0.444 capacity pm_translation [cytosol] + 0.444 ADP [cytosol] + 0.0444 capacity pm_folding [cytosol] + macromolecule b4132 (P0AAE8) [inner membrane] | several | - | - | -
production reaction for b4138 (µmol) | 0.001 N-Formylmethionyl-tRNA [cytosol] + 0.867 GTP [cytosol] + 1.302 H2O [cytosol] + 0.047 L-Alanyl-tRNA(Ala) [cytosol] + 0.005 L-Cysteinyl-tRNA(Cys) [cytosol] + 0.011 L-Aspartyl-tRNA(Asp) [cytosol] + 0.012 L-Glutamyl-tRNA(Glu) [cytosol] + 0.022 L-Phenylalanyl-tRNA(Phe) [cytosol] + 0.035 Glycyl-tRNA(Gly) [cytosol] + 0.005 L-Histidyl-tRNA(His) [cytosol] + 0.043 L-Isoleucyl-tRNA(Ile) [cytosol] + 0.016 L-Lysine-tRNA (Lys) [cytosol] + 0.056 L-Leucyl-tRNA(Leu) [cytosol] + 0.015 L-Methionyl-tRNA (Met) [cytosol] + 0.013 L-Asparaginyl-tRNA(Asn) [cytosol] + 0.019 L-Prolyl-tRNA(Pro) [cytosol] + 0.008 L-Glutaminyl-tRNA(Gln) [cytosol] + 0.008 L-Arginyl-tRNA(Arg) [cytosol] + 0.03 L-Seryl-tRNA(Ser) [cytosol] + 0.028 L-Threonyl-tRNA(Thr) [cytosol] + 0.047 L-Valyl-tRNA(Val) [cytosol] + 0.004 L-Tryptophanyl-tRNA(Trp) [cytosol] + 0.009 L-Tyrosyl-tRNA(Tyr) [cytosol] + 0.433 ATP [cytosol] → 0.016 TRNA(Met) [cytosol] + 0.001 L-Methionine [cytosol] + 0.001 Formate [cytosol] + 0.867 GDP [cytosol] + 1.3 Phosphate [cytosol] + 1.734 H+ [cytosol] + 0.047 TRNA(Ala) [cytosol] + 0.005 TRNA(Cys) [cytosol] + 0.011 TRNA(Asp) [cytosol] + 0.012 TRNA (Glu) [cytosol] + 0.022 TRNA(Phe) [cytosol] + 0.035 TRNA(Gly) [cytosol] + 0.005 TRNA(His) [cytosol] + 0.043 TRNA(Ile) [cytosol] + 0.016 TRNA(Lys) [cytosol] + 0.056 TRNA(Leu) [cytosol] + 0.013 TRNA Asn C10H17O10PR2 [cytosol] + 0.019 TRNA(Pro) [cytosol] + 0.008 TRNA(Gln) [cytosol] + 0.008 TRNA(Arg) [cytosol] + 0.03 TRNA(Ser) [cytosol] + 0.028 TRNA(Thr) [cytosol] + 0.047 TRNA(Val) [cytosol] + 0.004 TRNA(Trp) [cytosol] + 0.009 TRNA(Tyr) [cytosol] + 0.433 capacity pm_translation [cytosol] + 0.433 ADP [cytosol] + 0.0433 capacity pm_folding [cytosol] + macromolecule b4138 (P0ABN5) [inner membrane] | several | - | - | -
production reaction for b4139 (µmol) | 0.001 N-Formylmethionyl-tRNA + 0.957 GTP + 1.437 H2O + 0.042 L-Alanyl-tRNA(Ala) + 0.011 L-Cysteinyl-tRNA(Cys) + 0.019 L-Aspartyl-tRNA(Asp) + 0.038 L-Glutamyl-tRNA(Glu) + 0.013 L-Phenylalanyl-tRNA(Phe) + 0.034 Glycyl-tRNA(Gly) + 0.008 L-Histidyl-tRNA(His) + 0.032 L-Isoleucyl-tRNA(Ile) + 0.027 L-Lysine-tRNA (Lys) + 0.044 L-Leucyl-tRNA(Leu) + 0.016 L-Methionyl-tRNA (Met) + 0.036 L-Asparaginyl-tRNA(Asn) + 0.019 L-Prolyl-tRNA(Pro) + 0.019 L-Glutaminyl-tRNA(Gln) + 0.016 L-Arginyl-tRNA(Arg) + 0.021 L-Seryl-tRNA(Ser) + 0.024 L-Threonyl-tRNA(Thr) + 0.043 L-Valyl-tRNA(Val) + 0.016 L-Tyrosyl-tRNA(Tyr) + 0.478 ATP → 0.017 TRNA(Met) + 0.001 L-Methionine + 0.001 Formate + 0.957 GDP + 1.435 Phosphate + 1.914 H+ + 0.042 TRNA(Ala) + 0.011 TRNA(Cys) + 0.019 TRNA(Asp) + 0.038 TRNA (Glu) + 0.013 TRNA(Phe) + 0.034 TRNA(Gly) + 0.008 TRNA(His) + 0.032 TRNA(Ile) + 0.027 TRNA(Lys) + 0.044 TRNA(Leu) + 0.036 TRNA Asn C10H17O10PR2 + 0.019 TRNA(Pro) + 0.019 TRNA(Gln) + 0.016 TRNA(Arg) + 0.021 TRNA(Ser) + 0.024 TRNA(Thr) + 0.043 TRNA(Val) + 0.016 TRNA(Tyr) + 0.478 capacity pm_translation + 0.478 ADP + 0.0478 capacity pm_folding + macromolecule b4139 (P0AC38) | cytosol | - | - | -
production reaction for b4141 (µmol) | 0.001 N-Formylmethionyl-tRNA [cytosol] + 0.837 GTP [cytosol] + 1.257 H2O [cytosol] + 0.056 L-Alanyl-tRNA(Ala) [cytosol] + 0.009 L-Cysteinyl-tRNA(Cys) [cytosol] + 0.005 L-Aspartyl-tRNA(Asp) [cytosol] + 0.01 L-Glutamyl-tRNA(Glu) [cytosol] + 0.02 L-Phenylalanyl-tRNA(Phe) [cytosol] + 0.041 Glycyl-tRNA(Gly) [cytosol] + 0.009 L-Histidyl-tRNA(His) [cytosol] + 0.032 L-Isoleucyl-tRNA(Ile) [cytosol] + 0.009 L-Lysine-tRNA (Lys) [cytosol] + 0.071 L-Leucyl-tRNA(Leu) [cytosol] + 0.01 L-Methionyl-tRNA (Met) [cytosol] + 0.014 L-Asparaginyl-tRNA(Asn) [cytosol] + 0.017 L-Prolyl-tRNA(Pro) [cytosol] + 0.011 L-Glutaminyl-tRNA(Gln) [cytosol] + 0.012 L-Arginyl-tRNA(Arg) [cytosol] + 0.021 L-Seryl-tRNA(Ser) [cytosol] + 0.012 L-Threonyl-tRNA(Thr) [cytosol] + 0.034 L-Valyl-tRNA(Val) [cytosol] + 0.014 L-Tryptophanyl-tRNA(Trp) [cytosol] + 0.011 L-Tyrosyl-tRNA(Tyr) [cytosol] + 0.418 ATP [cytosol] → 0.011 TRNA(Met) [cytosol] + 0.001 L-Methionine [cytosol] + 0.001 Formate [cytosol] + 0.837 GDP [cytosol] + 1.255 Phosphate [cytosol] + 1.674 H+ [cytosol] + 0.056 TRNA(Ala) [cytosol] + 0.009 TRNA(Cys) [cytosol] + 0.005 TRNA(Asp) [cytosol] + 0.01 TRNA (Glu) [cytosol] + 0.02 TRNA(Phe) [cytosol] + 0.041 TRNA(Gly) [cytosol] + 0.009 TRNA(His) [cytosol] + 0.032 TRNA(Ile) [cytosol] + 0.009 TRNA(Lys) [cytosol] + 0.071 TRNA(Leu) [cytosol] + 0.014 TRNA Asn C10H17O10PR2 [cytosol] + 0.017 TRNA(Pro) [cytosol] + 0.011 TRNA(Gln) [cytosol] + 0.012 TRNA(Arg) [cytosol] + 0.021 TRNA(Ser) [cytosol] + 0.012 TRNA(Thr) [cytosol] + 0.034 TRNA(Val) [cytosol] + 0.014 TRNA(Trp) [cytosol] + 0.011 TRNA(Tyr) [cytosol] + 0.418 capacity pm_translation [cytosol] + 0.418 ADP [cytosol] + 0.0418 capacity pm_folding [cytosol] + macromolecule b4141 (P39277) [inner membrane] | several | - | - | -
production reaction for b4142 (µmol) | 0.001 N-Formylmethionyl-tRNA + 0.195 GTP + 0.294 H2O + 0.007 L-Alanyl-tRNA(Ala) + 0.006 L-Aspartyl-tRNA(Asp) + 0.01 L-Glutamyl-tRNA(Glu) + 0.001 L-Phenylalanyl-tRNA(Phe) + 0.01 Glycyl-tRNA(Gly) + 0.001 L-Histidyl-tRNA(His) + 0.01 L-Isoleucyl-tRNA(Ile) + 0.008 L-Lysine-tRNA (Lys) + 0.007 L-Leucyl-tRNA(Leu) + 0.002 L-Methionyl-tRNA (Met) + 0.005 L-Asparaginyl-tRNA(Asn) + 0.002 L-Prolyl-tRNA(Pro) + 0.005 L-Arginyl-tRNA(Arg) + 0.006 L-Seryl-tRNA(Ser) + 0.003 L-Threonyl-tRNA(Thr) + 0.013 L-Valyl-tRNA(Val) + 0.001 L-Tyrosyl-tRNA(Tyr) + 0.097 ATP → 0.003 TRNA(Met) + 0.001 L-Methionine + 0.001 Formate + 0.195 GDP + 0.292 Phosphate + 0.39 H+ + 0.007 TRNA(Ala) + 0.006 TRNA(Asp) + 0.01 TRNA (Glu) + 0.001 TRNA(Phe) + 0.01 TRNA(Gly) + 0.001 TRNA(His) + 0.01 TRNA(Ile) + 0.008 TRNA(Lys) + 0.007 TRNA(Leu) + 0.005 TRNA Asn C10H17O10PR2 + 0.002 TRNA(Pro) + 0.005 TRNA(Arg) + 0.006 TRNA(Ser) + 0.003 TRNA(Thr) + 0.013 TRNA(Val) + 0.001 TRNA(Tyr) + 0.097 capacity pm_translation + 0.097 ADP + 0.0097 capacity pm_folding + macromolecule b4142 (P0A6F9) | cytosol | - | - | -
production reaction for b4143 (µmol) | 0.001 N-Formylmethionyl-tRNA + 1.097 GTP + 1.647 H2O + 0.074 L-Alanyl-tRNA(Ala) + 0.003 L-Cysteinyl-tRNA(Cys) + 0.035 L-Aspartyl-tRNA(Asp) + 0.046 L-Glutamyl-tRNA(Glu) + 0.007 L-Phenylalanyl-tRNA(Phe) + 0.059 Glycyl-tRNA(Gly) + 0.001 L-Histidyl-tRNA(His) + 0.032 L-Isoleucyl-tRNA(Ile) + 0.04 L-Lysine-tRNA (Lys) + 0.042 L-Leucyl-tRNA(Leu) + 0.023 L-Methionyl-tRNA (Met) + 0.019 L-Asparaginyl-tRNA(Asn) + 0.014 L-Prolyl-tRNA(Pro) + 0.016 L-Glutaminyl-tRNA(Gln) + 0.022 L-Arginyl-tRNA(Arg) + 0.017 L-Seryl-tRNA(Ser) + 0.033 L-Threonyl-tRNA(Thr) + 0.058 L-Valyl-tRNA(Val) + 0.007 L-Tyrosyl-tRNA(Tyr) + 0.548 ATP → 0.024 TRNA(Met) + 0.001 L-Methionine + 0.001 Formate + 1.097 GDP + 1.645 Phosphate + 2.194 H+ + 0.074 TRNA(Ala) + 0.003 TRNA(Cys) + 0.035 TRNA(Asp) + 0.046 TRNA (Glu) + 0.007 TRNA(Phe) + 0.059 TRNA(Gly) + 0.001 TRNA(His) + 0.032 TRNA(Ile) + 0.04 TRNA(Lys) + 0.042 TRNA(Leu) + 0.019 TRNA Asn C10H17O10PR2 + 0.014 TRNA(Pro) + 0.016 TRNA(Gln) + 0.022 TRNA(Arg) + 0.017 TRNA(Ser) + 0.033 TRNA(Thr) + 0.058 TRNA(Val) + 0.007 TRNA(Tyr) + 0.548 capacity pm_translation + 0.548 ADP + 0.0548 capacity pm_folding + macromolecule b4143 (P0A6F5) | cytosol | - | - | -
production reaction for b4146 (µmol) | 0.001 N-Formylmethionyl-tRNA + 0.685 GTP + 1.029 H2O + 0.029 L-Alanyl-tRNA(Ala) + 0.004 L-Cysteinyl-tRNA(Cys) + 0.022 L-Aspartyl-tRNA(Asp) + 0.022 L-Glutamyl-tRNA(Glu) + 0.011 L-Phenylalanyl-tRNA(Phe) + 0.015 Glycyl-tRNA(Gly) + 0.013 L-Histidyl-tRNA(His) + 0.015 L-Isoleucyl-tRNA(Ile) + 0.013 L-Lysine-tRNA (Lys) + 0.051 L-Leucyl-tRNA(Leu) + 0.008 L-Methionyl-tRNA (Met) + 0.016 L-Asparaginyl-tRNA(Asn) + 0.018 L-Prolyl-tRNA(Pro) + 0.016 L-Glutaminyl-tRNA(Gln) + 0.025 L-Arginyl-tRNA(Arg) + 0.014 L-Seryl-tRNA(Ser) + 0.015 L-Threonyl-tRNA(Thr) + 0.025 L-Valyl-tRNA(Val) + 0.003 L-Tryptophanyl-tRNA(Trp) + 0.007 L-Tyrosyl-tRNA(Tyr) + 0.001 [4Fe-4S] iron-sulfur cluster + 0.001 Pyridoxal 5'-phosphate + 0.342 ATP → 0.009 TRNA(Met) + 0.001 L-Methionine + 0.001 Formate + 0.685 GDP + 1.027 Phosphate + 1.37 H+ + 0.029 TRNA(Ala) + 0.004 TRNA(Cys) + 0.022 TRNA(Asp) + 0.022 TRNA (Glu) + 0.011 TRNA(Phe) + 0.015 TRNA(Gly) + 0.013 TRNA(His) + 0.015 TRNA(Ile) + 0.013 TRNA(Lys) + 0.051 TRNA(Leu) + 0.016 TRNA Asn C10H17O10PR2 + 0.018 TRNA(Pro) + 0.016 TRNA(Gln) + 0.025 TRNA(Arg) + 0.014 TRNA(Ser) + 0.015 TRNA(Thr) + 0.025 TRNA(Val) + 0.003 TRNA(Trp) + 0.007 TRNA(Tyr) + 0.342 capacity pm_translation + 0.342 ADP + 0.0342 capacity pm_folding + macromolecule b4146 (P39280) | cytosol | - | - | -
production reaction for b4147 (µmol) | 0.001 N-Formylmethionyl-tRNA + 0.377 GTP + 0.567 H2O + 0.016 L-Alanyl-tRNA(Ala) + 0.001 L-Cysteinyl-tRNA(Cys) + 0.013 L-Aspartyl-tRNA(Asp) + 0.013 L-Glutamyl-tRNA(Glu) + 0.009 L-Phenylalanyl-tRNA(Phe) + 0.017 Glycyl-tRNA(Gly) + 0.001 L-Histidyl-tRNA(His) + 0.007 L-Isoleucyl-tRNA(Ile) + 0.013 L-Lysine-tRNA (Lys) + 0.015 L-Leucyl-tRNA(Leu) + 0.004 L-Methionyl-tRNA (Met) + 0.008 L-Asparaginyl-tRNA(Asn) + 0.008 L-Prolyl-tRNA(Pro) + 0.005 L-Glutaminyl-tRNA(Gln) + 0.007 L-Arginyl-tRNA(Arg) + 0.009 L-Seryl-tRNA(Ser) + 0.015 L-Threonyl-tRNA(Thr) + 0.018 L-Valyl-tRNA(Val) + 0.003 L-Tryptophanyl-tRNA(Trp) + 0.006 L-Tyrosyl-tRNA(Tyr) + 0.188 ATP → 0.005 TRNA(Met) + 0.001 L-Methionine + 0.001 Formate + 0.377 GDP + 0.565 Phosphate + 0.754 H+ + 0.016 TRNA(Ala) + 0.001 TRNA(Cys) + 0.013 TRNA(Asp) + 0.013 TRNA (Glu) + 0.009 TRNA(Phe) + 0.017 TRNA(Gly) + 0.001 TRNA(His) + 0.007 TRNA(Ile) + 0.013 TRNA(Lys) + 0.015 TRNA(Leu) + 0.008 TRNA Asn C10H17O10PR2 + 0.008 TRNA(Pro) + 0.005 TRNA(Gln) + 0.007 TRNA(Arg) + 0.009 TRNA(Ser) + 0.015 TRNA(Thr) + 0.018 TRNA(Val) + 0.003 TRNA(Trp) + 0.006 TRNA(Tyr) + 0.188 capacity pm_translation + 0.188 ADP + 0.0188 capacity pm_folding + macromolecule b4147 (P0A6N4) | cytosol | - | - | -
production reaction for b4151 (µmol) | 0.001 N-Formylmethionyl-tRNA + 0.239 GTP + 0.36 H2O + 0.01 L-Alanyl-tRNA(Ala) + 0.001 L-Cysteinyl-tRNA(Cys) + 0.003 L-Aspartyl-tRNA(Asp) + 0.002 L-Glutamyl-tRNA(Glu) + 0.008 L-Phenylalanyl-tRNA(Phe) + 0.012 Glycyl-tRNA(Gly) + 0.005 L-Histidyl-tRNA(His) + 0.011 L-Isoleucyl-tRNA(Ile) + 0.003 L-Lysine-tRNA (Lys) + 0.018 L-Leucyl-tRNA(Leu) + 0.006 L-Methionyl-tRNA (Met) + 0.002 L-Asparaginyl-tRNA(Asn) + 0.008 L-Prolyl-tRNA(Pro) + 0.001 L-Glutaminyl-tRNA(Gln) + 0.004 L-Arginyl-tRNA(Arg) + 0.004 L-Seryl-tRNA(Ser) + 0.003 L-Threonyl-tRNA(Thr) + 0.012 L-Valyl-tRNA(Val) + 0.004 L-Tryptophanyl-tRNA(Trp) + 0.002 L-Tyrosyl-tRNA(Tyr) + 0.119 ATP → 0.007 TRNA(Met) + 0.001 L-Methionine + 0.001 Formate + 0.239 GDP + 0.358 Phosphate + 0.478 H+ + 0.01 TRNA(Ala) + 0.001 TRNA(Cys) + 0.003 TRNA(Asp) + 0.002 TRNA (Glu) + 0.008 TRNA(Phe) + 0.012 TRNA(Gly) + 0.005 TRNA(His) + 0.011 TRNA(Ile) + 0.003 TRNA(Lys) + 0.018 TRNA(Leu) + 0.002 TRNA Asn C10H17O10PR2 + 0.008 TRNA(Pro) + 0.001 TRNA(Gln) + 0.004 TRNA(Arg) + 0.004 TRNA(Ser) + 0.003 TRNA(Thr) + 0.012 TRNA(Val) + 0.004 TRNA(Trp) + 0.002 TRNA(Tyr) + 0.119 capacity pm_translation + 0.119 ADP + 0.0119 capacity pm_folding + macromolecule b4151 (P0A8Q3) | cytosol | - | - | -
production reaction for b4152 (µmol) | 0.001 N-Formylmethionyl-tRNA + 0.263 GTP + 0.396 H2O + 0.014 L-Alanyl-tRNA(Ala) + 0.002 L-Aspartyl-tRNA(Asp) + 0.006 L-Glutamyl-tRNA(Glu) + 0.009 L-Phenylalanyl-tRNA(Phe) + 0.005 Glycyl-tRNA(Gly) + 0.001 L-Histidyl-tRNA(His) + 0.012 L-Isoleucyl-tRNA(Ile) + 0.01 L-Lysine-tRNA (Lys) + 0.014 L-Leucyl-tRNA(Leu) + 0.004 L-Methionyl-tRNA (Met) + 0.004 L-Asparaginyl-tRNA(Asn) + 0.009 L-Prolyl-tRNA(Pro) + 0.001 L-Glutaminyl-tRNA(Gln) + 0.004 L-Arginyl-tRNA(Arg) + 0.003 L-Seryl-tRNA(Ser) + 0.01 L-Threonyl-tRNA(Thr) + 0.012 L-Valyl-tRNA(Val) + 0.007 L-Tryptophanyl-tRNA(Trp) + 0.004 L-Tyrosyl-tRNA(Tyr) + 0.131 ATP → 0.005 TRNA(Met) + 0.001 L-Methionine + 0.001 Formate + 0.263 GDP + 0.394 Phosphate + 0.526 H+ + 0.014 TRNA(Ala) + 0.002 TRNA(Asp) + 0.006 TRNA (Glu) + 0.009 TRNA(Phe) + 0.005 TRNA(Gly) + 0.001 TRNA(His) + 0.012 TRNA(Ile) + 0.01 TRNA(Lys) + 0.014 TRNA(Leu) + 0.004 TRNA Asn C10H17O10PR2 + 0.009 TRNA(Pro) + 0.001 TRNA(Gln) + 0.004 TRNA(Arg) + 0.003 TRNA(Ser) + 0.01 TRNA(Thr) + 0.012 TRNA(Val) + 0.007 TRNA(Trp) + 0.004 TRNA(Tyr) + 0.131 capacity pm_translation + 0.131 ADP + 0.0131 capacity pm_folding + macromolecule b4152 (P0A8Q0) | cytosol | - | - | -
production reaction for b4153 (µmol) | 0.001 N-Formylmethionyl-tRNA + 0.489 GTP + 0.735 H2O + 0.024 L-Alanyl-tRNA(Ala) + 0.011 L-Cysteinyl-tRNA(Cys) + 0.014 L-Aspartyl-tRNA(Asp) + 0.013 L-Glutamyl-tRNA(Glu) + 0.009 L-Phenylalanyl-tRNA(Phe) + 0.014 Glycyl-tRNA(Gly) + 0.006 L-Histidyl-tRNA(His) + 0.014 L-Isoleucyl-tRNA(Ile) + 0.014 L-Lysine-tRNA (Lys) + 0.017 L-Leucyl-tRNA(Leu) + 0.009 L-Methionyl-tRNA (Met) + 0.013 L-Asparaginyl-tRNA(Asn) + 0.014 L-Prolyl-tRNA(Pro) + 0.009 L-Glutaminyl-tRNA(Gln) + 0.01 L-Arginyl-tRNA(Arg) + 0.014 L-Seryl-tRNA(Ser) + 0.012 L-Threonyl-tRNA(Thr) + 0.014 L-Valyl-tRNA(Val) + 0.002 L-Tryptophanyl-tRNA(Trp) + 0.011 L-Tyrosyl-tRNA(Tyr) + 0.001 [2Fe-2S] iron-sulfur cluster + 0.001 [4Fe-4S] iron-sulfur cluster + 0.244 ATP → 0.01 TRNA(Met) + 0.001 L-Methionine + 0.001 Formate + 0.489 GDP + 0.733 Phosphate + 0.978 H+ + 0.024 TRNA(Ala) + 0.011 TRNA(Cys) + 0.014 TRNA(Asp) + 0.013 TRNA (Glu) + 0.009 TRNA(Phe) + 0.014 TRNA(Gly) + 0.006 TRNA(His) + 0.014 TRNA(Ile) + 0.014 TRNA(Lys) + 0.017 TRNA(Leu) + 0.013 TRNA Asn C10H17O10PR2 + 0.014 TRNA(Pro) + 0.009 TRNA(Gln) + 0.01 TRNA(Arg) + 0.014 TRNA(Ser) + 0.012 TRNA(Thr) + 0.014 TRNA(Val) + 0.002 TRNA(Trp) + 0.011 TRNA(Tyr) + 0.244 capacity pm_translation + 0.244 ADP + 0.0244 capacity pm_folding + macromolecule b4153 (P0AC47) | cytosol | - | - | -
production reaction for b4154 (µmol) | 0.001 N-Formylmethionyl-tRNA + 1.205 GTP + 1.809 H2O + 0.061 L-Alanyl-tRNA(Ala) + 0.01 L-Cysteinyl-tRNA(Cys) + 0.035 L-Aspartyl-tRNA(Asp) + 0.044 L-Glutamyl-tRNA(Glu) + 0.02 L-Phenylalanyl-tRNA(Phe) + 0.066 Glycyl-tRNA(Gly) + 0.021 L-Histidyl-tRNA(His) + 0.023 L-Isoleucyl-tRNA(Ile) + 0.027 L-Lysine-tRNA (Lys) + 0.048 L-Leucyl-tRNA(Leu) + 0.021 L-Methionyl-tRNA (Met) + 0.023 L-Asparaginyl-tRNA(Asn) + 0.022 L-Prolyl-tRNA(Pro) + 0.022 L-Glutaminyl-tRNA(Gln) + 0.038 L-Arginyl-tRNA(Arg) + 0.02 L-Seryl-tRNA(Ser) + 0.036 L-Threonyl-tRNA(Thr) + 0.041 L-Valyl-tRNA(Val) + 0.007 L-Tryptophanyl-tRNA(Trp) + 0.017 L-Tyrosyl-tRNA(Tyr) + 0.001 FAD + 0.602 ATP → 0.022 TRNA(Met) + 0.001 L-Methionine + 0.001 Formate + 1.205 GDP + 1.807 Phosphate + 2.41 H+ + 0.061 TRNA(Ala) + 0.01 TRNA(Cys) + 0.035 TRNA(Asp) + 0.044 TRNA (Glu) + 0.02 TRNA(Phe) + 0.066 TRNA(Gly) + 0.021 TRNA(His) + 0.023 TRNA(Ile) + 0.027 TRNA(Lys) + 0.048 TRNA(Leu) + 0.023 TRNA Asn C10H17O10PR2 + 0.022 TRNA(Pro) + 0.022 TRNA(Gln) + 0.038 TRNA(Arg) + 0.02 TRNA(Ser) + 0.036 TRNA(Thr) + 0.041 TRNA(Val) + 0.007 TRNA(Trp) + 0.017 TRNA(Tyr) + 0.602 capacity pm_translation + 0.602 ADP + 0.0602 capacity pm_folding + macromolecule b4154 (P00363) | cytosol | - | - | -
production reaction for b4159 (µmol) | 0.001 N-Formylmethionyl-tRNA [cytosol] + 2.215 GTP [cytosol] + 7.752 H2O [cytosol] + 0.11 L-Alanyl-tRNA(Ala) [cytosol] + 0.006 L-Cysteinyl-tRNA(Cys) [cytosol] + 0.042 L-Aspartyl-tRNA(Asp) [cytosol] + 0.072 L-Glutamyl-tRNA(Glu) [cytosol] + 0.033 L-Phenylalanyl-tRNA(Phe) [cytosol] + 0.058 Glycyl-tRNA(Gly) [cytosol] + 0.017 L-Histidyl-tRNA(His) [cytosol] + 0.074 L-Isoleucyl-tRNA(Ile) [cytosol] + 0.032 L-Lysine-tRNA (Lys) [cytosol] + 0.17 L-Leucyl-tRNA(Leu) [cytosol] + 0.029 L-Methionyl-tRNA (Met) [cytosol] + 0.039 L-Asparaginyl-tRNA(Asn) [cytosol] + 0.041 L-Prolyl-tRNA(Pro) [cytosol] + 0.078 L-Glutaminyl-tRNA(Gln) [cytosol] + 0.078 L-Arginyl-tRNA(Arg) [cytosol] + 0.071 L-Seryl-tRNA(Ser) [cytosol] + 0.06 L-Threonyl-tRNA(Thr) [cytosol] + 0.059 L-Valyl-tRNA(Val) [cytosol] + 0.02 L-Tryptophanyl-tRNA(Trp) [cytosol] + 0.018 L-Tyrosyl-tRNA(Tyr) [cytosol] + 5.535 ATP [cytosol] → 0.03 TRNA(Met) [cytosol] + 0.001 L-Methionine [cytosol] + 0.001 Formate [cytosol] + 2.215 GDP [cytosol] + 7.75 Phosphate [cytosol] + 8.858 H+ [cytosol] + 0.11 TRNA(Ala) [cytosol] + 0.006 TRNA(Cys) [cytosol] + 0.042 TRNA(Asp) [cytosol] + 0.072 TRNA (Glu) [cytosol] + 0.033 TRNA(Phe) [cytosol] + 0.058 TRNA(Gly) [cytosol] + 0.017 TRNA(His) [cytosol] + 0.074 TRNA(Ile) [cytosol] + 0.032 TRNA(Lys) [cytosol] + 0.17 TRNA(Leu) [cytosol] + 0.039 TRNA Asn C10H17O10PR2 [cytosol] + 0.041 TRNA(Pro) [cytosol] + 0.078 TRNA(Gln) [cytosol] + 0.078 TRNA(Arg) [cytosol] + 0.071 TRNA(Ser) [cytosol] + 0.06 TRNA(Thr) [cytosol] + 0.059 TRNA(Val) [cytosol] + 0.02 TRNA(Trp) [cytosol] + 0.018 TRNA(Tyr) [cytosol] + 1.107 capacity pm_translation [cytosol] + 5.535 ADP [cytosol] + 0.1107 capacity pm_folding [cytosol] + 1.107 capacity pm_secretion [cytosol] + macromolecule b4159 (P39285) [inner membrane] | several | - | - | -
production reaction for b4160 (µmol) | 0.001 N-Formylmethionyl-tRNA + 0.645 GTP + 0.969 H2O + 0.024 L-Alanyl-tRNA(Ala) + 0.002 L-Cysteinyl-tRNA(Cys) + 0.018 L-Aspartyl-tRNA(Asp) + 0.021 L-Glutamyl-tRNA(Glu) + 0.014 L-Phenylalanyl-tRNA(Phe) + 0.022 Glycyl-tRNA(Gly) + 0.005 L-Histidyl-tRNA(His) + 0.018 L-Isoleucyl-tRNA(Ile) + 0.018 L-Lysine-tRNA (Lys) + 0.036 L-Leucyl-tRNA(Leu) + 0.008 L-Methionyl-tRNA (Met) + 0.014 L-Asparaginyl-tRNA(Asn) + 0.021 L-Prolyl-tRNA(Pro) + 0.01 L-Glutaminyl-tRNA(Gln) + 0.015 L-Arginyl-tRNA(Arg) + 0.015 L-Seryl-tRNA(Ser) + 0.02 L-Threonyl-tRNA(Thr) + 0.026 L-Valyl-tRNA(Val) + 0.006 L-Tryptophanyl-tRNA(Trp) + 0.009 L-Tyrosyl-tRNA(Tyr) + 0.001 Pyruvate + 0.322 ATP → 0.009 TRNA(Met) + 0.001 L-Methionine + 0.001 Formate + 0.645 GDP + 0.967 Phosphate + 1.29 H+ + 0.024 TRNA(Ala) + 0.002 TRNA(Cys) + 0.018 TRNA(Asp) + 0.021 TRNA (Glu) + 0.014 TRNA(Phe) + 0.022 TRNA(Gly) + 0.005 TRNA(His) + 0.018 TRNA(Ile) + 0.018 TRNA(Lys) + 0.036 TRNA(Leu) + 0.014 TRNA Asn C10H17O10PR2 + 0.021 TRNA(Pro) + 0.01 TRNA(Gln) + 0.015 TRNA(Arg) + 0.015 TRNA(Ser) + 0.02 TRNA(Thr) + 0.026 TRNA(Val) + 0.006 TRNA(Trp) + 0.009 TRNA(Tyr) + 0.322 capacity pm_translation + 0.322 ADP + 0.0322 capacity pm_folding + macromolecule b4160 (P0A8K1) | cytosol | - | - | -